One subsystem of 392021.5 (emmamglass/PATHGENN), a genome-scale metabolic model of Rickettsia rickettsii str. 'Sheila Smith': 6 reactions and 7 genes.
The model file names no subsystems; reactions are grouped by the subsystem or pathway that their identifiers have in BiGG, VMH, KEGG or MetaCyc, so a group may be only a fragment of its pathway.
Gene identifiers with a prefix, such as hmo:HM1_1592, appear to be sequence matches in KEGG and can belong to other species.

1. Udp-N-Acetylmuramoyl-L-Alanyl-D-Glutamyl-L-Lysine:Alanyl-D-Alanine Ligase (Adp-Forming), EC 6.3.2.10
   UDP-N-acetylmuramoyl-L-alanyl-D-glutamyl-L-lysine + ATP + Ala-Ala <=> UDP-N-acetylmuramoyl-L-alanyl-D-glutamyl-L-lysyl-D-alanyl-D-alanine + ADP + Phosphate + H+  (cytosol)
   Genes: hmo:HM1_1592 or halk:CUU95_12670 or rri:A1G_05030 or net:Neut_0907

2. Undecaprenyl-diphosphate phosphohydrolase, EC 3.6.1.27
   Bactoprenyl diphosphate + H2O => Undecaprenylphosphate + Phosphate + 2 H+  (cytosol)
   Genes: ahl:AHTJS_02780

3. Udpmurac(Oyl-L-Ala-D-Gamma-Glu-L-Lys-D-Ala-D-Ala):Undecaprenyl-Phosphate Phospho-N-Acetylmuramoyl-Pentapeptide-Transferase, EC 2.7.8.13
   UDPMurAc(oyl-L-Ala-D-gamma-Glu-L-Lys-D-Ala-D-Ala) + Undecaprenylphosphate <=> MurAc(oyl-L-Ala-D-gamma-Glu-L-Lys-D-Ala-D-Ala)-diphospho- undecaprenol + UMP  (cytosol)
   Genes: rri:A1G_05025

4. Udp-N-Acetylmuramoyl-L-Alanyl-Gamma-D-Glutamyl-Meso-2,6-Diaminopimeloyl-D-Alanyl-D-Alanine:Undecaprenyl-Phosphate Phospho-N-Acetylmuramoyl-Pentapeptide-Transferase, EC 2.7.8.13
   Undecaprenylphosphate + UDP-N-acetylmuramoyl-L-alanyl-D-glutamyl-6-carboxy-L-lysyl-D-alanyl- D-alanine <=> UMP + Undecaprenyl-diphospho-N-acetylmuramoyl-L-alanyl-D-glutamyl-meso-2-6-diaminopimeloyl-D-alanyl-D-alanine  (cytosol)
   Genes: rri:A1G_05025

5. Udp-N-Acetyl-D-Glucosamine:Undecaprenyl-Diphospho-N-Acetylmuramoyl-L-Alanyl-Gamma-D-Glutamyl-Meso-2,6-Diaminopimeloyl-D-Alanyl-D-Alanine 4-Beta-N-Acetylglucosaminlytransferase, EC 2.4.1.227
   Undecaprenyl-diphospho-N-acetylmuramoyl-L-alanyl-D-glutamyl-meso-2-6-diaminopimeloyl-D-alanyl-D-alanine + UDP-N-acetylglucosamine <=> Undecaprenyl-diphospho-N-acetylmuramoyl--N-acetylglucosamine-L-ala-D-glu-meso-2-6-diaminopimeloyl-D-ala-D-ala + UDP  (cytosol)
   Genes: rri:A1G_03170

6. Udp-N-Acetyl-D-Glucosamine:N-Acetyl-Alpha-D-Muramyl(Oyl-L-Ala-Gamma-D-Glu-L-Lys-D-Ala-D-Ala)-Diphosphoundecaprenol 4-Beta-N-Acetylglucosaminlytransferase, EC 2.4.1.227
   MurAc(oyl-L-Ala-D-gamma-Glu-L-Lys-D-Ala-D-Ala)-diphospho- undecaprenol + UDP-N-acetylglucosamine <=> Undecaprenyl-diphospho-N-acetylmuramoyl-(N-acetylglucosamine)-L-alanyl-gamma-D-glutamyl-L-lysyl-D-alanyl-D-alanine + UDP  (cytosol)
   Genes: rri:A1G_03170

Genes: rri:A1G_03170, hmo:HM1_1592, halk:CUU95_12670, rri:A1G_05030, net:Neut_0907, ahl:AHTJS_02780, rri:A1G_05025

Subsystem: Peptidoglycan biosynthesis